# Acarbose and validamycin biosynthesis - Bacteroides thetaiotaomicron 7330
KEGG pathway btho00525
Organism: Bacteroides thetaiotaomicron 7330 (Prokaryotes > Bacteria > Bacteroidota > Bacteroides)
Genes are placed on KEGG's reference pathway by orthology. The organism may not use every step.
Class: Metabolism > Biosynthesis of other secondary metabolites

Reactions:
D-Glucose 1-phosphate => dTDP-glucose. dTTP + D-Glucose 1-phosphate <=> Diphosphate + dTDP-glucose (R02328, EC 2.7.7.24). Catalysed by glucose-1-phosphate thymidylyltransferase: rmlA (Btheta7330_01031), rmlA2_1 (Btheta7330_01880), rmlA2_2 (Btheta7330_02899).
dTDP-glucose => dTDP-4-oxo-6-deoxy-D-glucose. dTDP-glucose <=> dTDP-4-oxo-6-deoxy-D-glucose + H2O (R06513, EC 4.2.1.46). Catalysed by dTDP-glucose 4,6-dehydratase: rffG_1 (Btheta7330_01032), rffG_3 (Btheta7330_02896).

Compounds on the reference map, across all species:
D-Glucose 1-phosphate; dTDP-glucose; dTDP-4-amino-4,6-dideoxy-D-glucose; Acarbose; dTDP-4-oxo-6-deoxy-D-glucose; Validamycin A; 2-epi-5-epi-Valiolone; 2-epi-5-epi-Valiolone 7-phosphate; 5-epi-Valiolone 7-phosphate; 5-epi-Valiolone; 2-Keto-5-epi-valiolone; Valienone; Valienone 7-phosphate; Salbostatin; Cetoniacytone A; Validoxylamine A; alpha-D-Sedoheptulopyranose 7-phosphate; Acarbose 7IV-phosphate; 5-epi-Valiolol 7-phosphate; 1-epi-Valienol 7-phosphate; 1,7-Diphospho-1-epi-valienol; NDP-1-epi-valienol 7-phosphate; dTDP-acarviose-7-phosphate; 1-epi-Valienol 1-phosphate; NDP-1-epi-valienol; Salbostatin 6'-phosphate; Validamine 7-phosphate; Validone 7-phosphate; Validoxylamine A 7'-phosphate; 2-Amino-5-epi-valiolone; 2-Aminovalienone; Cetoniacytone B; Validamycin B; Valienol 1-phosphate; GDP-valienol; Valienol 7-phosphate

Related pathways:
Pentose phosphate pathway; Amino sugar and nucleotide sugar metabolism
